Ubiquinone and other terpenoid-quinone biosynthesis in Streptococcus uberis
Subsystem of 1349.244 (emmamglass/Bacterial_Pathogens_GENRE_Database), a genome-scale metabolic model of Streptococcus uberis. It holds 9 reactions and 7 genes.
The model file names no subsystems; reactions are grouped by the subsystem or pathway that their identifiers have in BiGG, VMH, KEGG or MetaCyc, so a group may be only a fragment of its pathway.
The model names genes by KEGG entries, such as sub:SUB0639. These are probably homologs, not this organism's own genes.

1. Tyrosine Transaminase (rxn37937_c), EC 2.6.1.1, 2.6.1.5, 2.6.1.57
   2-Oxoglutarate + L-Tyrosine <=> p-hydroxyphenylpyruvate + L-Glutamate  (cytosol)
   Genes: sub:SUB0639 or mdv:C5Q96_00430 or pho:PH0771

2. 5-Enolpyruvoyl-6-Hydroxy-2-Succinylcyclohex-3-Ene-1-Carboxylate Pyruvate-Lyase [(1R,6R)-6-Hydroxy-2-Succinylcyclohexa-2,4-Diene-1-Carboxylate-Forming] (rxn25492_c), EC 4.2.99.20
   2-Succinyl-5-enolpyruvyl-6-hydroxy-3-cyclohexene-1-carboxylate => SHCHC + Pyruvate  (cytosol)
   Genes: kpul:GXN76_04690

3. rxn04673 (rxn04673_c), EC 2.5.1.-
   1-4-Dihydroxy-2-naphthoate + Phytyl diphosphate => Demethylphylloquinone + CO2 + PPi + 2 H+  (cytosol)
   Genes: sub:SUB0102

4. Nadh:Menaquinone Oxidoreductase (rxn11156_c), EC 1.6.5.2
   mql7 + NADH + H+ <=> Menaquinol + NAD  (cytosol)
   Genes: sub:SUB0363

5. Nadh:Phylloquinone Oxidoreductase (rxn11994_c), EC 1.6.5.2
   Vitamin K1 + AH2 <=> Phytonadiol + A  (cytosol)
   Genes: sub:SUB0363

6. R05614 (rxn32357_c), EC 2.1.1.64
   2-Octaprenyl-3-methyl-5-hydroxy-6-methoxy-1,4-benzoquinone + S-Adenosyl-L-methionine <=> Ubiquinone-8 + S-Adenosyl-homocysteine + 3 H+  (cytosol)
   Genes: buo:BRPE64_DCDS08560

7. S-Adenosyl-L-Methionine:3-(All-Trans-Octaprenyl)Benzene-1,2-Diol 2-O-Methyltransferase (rxn03395_c), EC 2.1.1.222
   2-Octaprenyl-6-hydroxyphenol + S-Adenosyl-L-methionine <=> 2-Octaprenyl-6-methoxyphenol + S-Adenosyl-homocysteine + H+  (cytosol)
   Genes: buo:BRPE64_DCDS08560

8. S-Adenosyl-L-Methionine:3-Polyprenylcatechol 1-O-Methyltransferase; (rxn33220_c), EC 2.1.1.-, 2.1.1.222
   3-Polyprenylcatechol + S-Adenosyl-L-methionine <=> 2-Polyprenyl-6-methoxyphenol + S-Adenosyl-homocysteine + H+  (cytosol)
   Genes: buo:BRPE64_DCDS08560

9. R08781 (rxn15785_c), EC 2.1.1.114, 2.1.1.64
   2-Polyprenyl-3-methyl-5-hydroxy-6-methoxy-1,4-benzoquinone + S-Adenosyl-L-methionine <=> S-Adenosyl-homocysteine + Q  (cytosol)
   Genes: buo:BRPE64_DCDS08560

Genes: sub:SUB0639, mdv:C5Q96_00430, pho:PH0771, kpul:GXN76_04690, sub:SUB0102, sub:SUB0363, buo:BRPE64_DCDS08560